Squalene and cholesterol synthesis in Escherichia coli KTE97
Subsystem of AGORA2 Escherichia coli KTE97, a genome-scale metabolic model of Escherichia coli KTE97, version 2.01. It holds 4 reactions and 7 genes.

1. Diphosphomevalonate Decarboxylase, Cytosol
   (R)-5-Diphosphomevalonate + ATP => ADP + CO2 + Isopentenyl diphosphate + phosphate  (cytosol)
   Genes: WP_000137653.1

2. Isopentenyl-Diphosphate D-Isomerase, EC 5.3.3.2
   Isopentenyl diphosphate <=> Dimethylallyl diphosphate  (cytosol)
   Genes: WP_001192798.1 or WI1_RS08985

3. (2E,6E)-farnesyl-diphosphate diphosphate-lyase(alpha-farnesene-forming)
   Farnesyl diphosphate <=> alpha-Farnesene + Diphosphate  (cytosol)
   Genes: WP_001297933.1 or WI1_RS11390

4. Mevalonate Kinase (ATP) Cytosol
   ATP + (R)-mevalonate => (R)-5-phosphonatomevalonate(3-) + ADP + H+  (cytosol)
   Genes: WP_001219329.1 or WP_000559090.1

Genes: WP_000137653.1, WP_001297933.1, WI1_RS11390, WP_001192798.1, WI1_RS08985, WP_001219329.1, WP_000559090.1